Path2Models BMID000000140547: Biosynthesis of unsaturated fatty acids
Organism: Prosthecochloris aestuarii (strain DSM 271 / SK 413)
5 reactions and 6 genes.
The model assigns no subsystems; reactions are grouped by the KEGG pathway of their KEGG reaction, so a group may be only a fragment of its pathway. Arrows are two-way because the pipeline did not curate directions.

1. R07765, EC 1.3.1.93
   H(+) + NADH(2-) + (2E)-Octadecenoyl-[acp] ⇌ Octadecanoyl-[acyl-carrier protein] + NAD(+)  (intracellular)
   Genes: Paes_1678

2. R07762, EC 2.3.1.179, 2.3.1.199, 2.3.1.41
   CO(2) + 3-Oxostearoyl-[acp] + holo-[acyl-carrier protein] ⇌ carboxyacetyl-[acyl-carrier protein] + palmitoyl-[acyl-carrier protein]  (intracellular)
   Genes: Paes_0173

3. R07763, EC 1.1.1.100
   H(+) + 3-Oxostearoyl-[acp] + NADPH ⇌ 3-Hydroxyoctadecanoyl-[acp] + NADP(+)  (intracellular)
   Genes: Paes_0175 or Paes_1048

4. R07759, EC 1.1.1.-, 1.1.1.211, 1.1.1.330
   H(+) + 3-oxooctadecanoyl-CoA(4-) + NADPH ⇌ 3-hydroxyoctadecanoyl-CoA(4-) + NADP(+)  (intracellular)
   Genes: Paes_0175 or Paes_1048

5. Palmitoyl-CoA hydrolase, EC 3.1.2.2, 3.1.2.22
   H2O + palmitoyl-CoA ⇌ H(+) + palmitate + CoA  (intracellular)
   Genes: Paes_1021 or Paes_1052